One carbon pool by folate in Lachnospiraceae bacterium UBA7096 (metagenomic species pangenome msp_0745)
Subsystem of Gut microbiome atlas model msp_0745, a genome-scale metabolic model of Lachnospiraceae bacterium UBA7096 (metagenomic species pangenome msp_0745). It holds 9 reactions.
The model file names no subsystems; reactions are grouped by the subsystem or pathway that their identifiers have in BiGG, VMH, KEGG or MetaCyc, so a group may be only a fragment of its pathway.

- NADP + 5-10-Methylenetetrahydrofolate <-> NADPH + 5-10-Methenyltetrahydrofolate in the cytosol. 5,10-methylenetetrahydrofolate:NADP+ oxidoreductase (EC 1.5.1.5), no gene assigned.
- H2O + 5-10-Methenyltetrahydrofolate <-> H+ + 10-Formyltetrahydrofolate in the cytosol. 5,10-Methenyltetrahydrofolate 5-hydrolase(decyclizing) (EC 3.5.4.9, 6.3.4.3), no gene assigned.
- 10-Formyltetrahydrofolate + L-Methionyl-tRNA -> H+ + Tetrahydrofolate + N-Formylmethionyl-tRNA in the cytosol. 10-Formyltetrahydrofolate:L-methionyl-tRNA N-formyltransferase (EC 2.1.2.9), no gene assigned.
- ATP + Formate + Tetrahydrofolate -> ADP + Phosphate + 10-Formyltetrahydrofolate in the cytosol. Formate:tetrahydrofolate ligase (ADP-forming) (EC 3.5.4.9, 6.3.4.3), no gene assigned.
- 2 NAD + Tetrahydrofolate <-> 2 NADH + 2 H+ + Folate in the cytosol. 5,6,7,8-Tetrahydrofolate:NAD+ oxidoreductase (EC 1.5.1.3), no gene assigned.
- H2O + 5-10-Methenyltetrahydrofolate + GAR -> 2 H+ + Tetrahydrofolate + N-Formyl-GAR in the cytosol. rxn03005 (EC 2.1.2.2), no gene assigned.
- NADPH + H+ + 5-10-Methylenetetrahydrofolate -> NADP + 5-Methyltetrahydrofolate in the cytosol. 5-methyltetrahydrofolate:NADP+ oxidoreductase (EC 1.5.1.20, 1.7.99.5), no gene assigned.
- ATP + 5-Formyltetrahydrofolate -> ADP + Phosphate + 5-10-Methenyltetrahydrofolate in the cytosol. 5-Formyltetrahydrofolate cyclo-ligase (ADP-forming) (EC 6.3.3.2), no gene assigned.
- NADH + H+ + 5-10-Methylenetetrahydrofolate -> NAD + 5-Methyltetrahydrofolate in the cytosol. 5-methyltetrahydrofolate:NAD+ oxidoreductase (EC 1.5.1.20), no gene assigned.